Pathway: Protein export - Dehalococcoides mccartyi CG4
KEGG pathway dmy03060
Organism: Dehalococcoides mccartyi CG4 (Prokaryotes > Bacteria > Chloroflexota > Dehalococcoides)
The steps and any description are KEGG's general ones. This genome's genes are matched to them by orthology.
Class: Genetic Information Processing > Folding, sorting and degradation

The protein export is the active transport of proteins from the cytoplasm to the exterior of the cell, or to the periplasmic compartment in Gram-negative bacteria. The sec dependent pathway is the general protein export system that transports newly synthesized proteins into or across the cell membrane. The translocation channel is formed from a conserved trimeric membrane protein complex, called the Sec61/SecY complex. The twin-arginine translocation (Tat) pathway is another protein transport system that transports folded proteins in bacteria, archaea, and chloroplasts. Many Tat systems comprise three functionally different membrane proteins, TatA, TatB, and TatC, but TatA and TatE seem to have overlapping functions, with TatA having by far the more important role.

Genes
  secY (X793_02145): preprotein translocase subunit SecY [K03076]
  X793_04705: preprotein translocase subunit SecE [K03073]
  X793_07170: preprotein translocase subunit SecG [K03075]
  X793_01355: preprotein translocase subunit SecD [K03072]
  X793_01350: preprotein translocase subunit SecF [K03074]
  X793_06340: preprotein translocase subunit YajC [K03210]
  X793_01850: preprotein translocase subunit SecA [K03070; EC 7.4.2.8]
  X793_07365: preprotein translocase subunit TatA [K03116]
  X793_07370: primosome subunit DnaD [K03116]
  X793_07375: preprotein translocase subunit TatA [K03116]
  X793_07360: preprotein translocase subunit TatC [K03118]
  X793_05390: signal peptidase [K03100; EC 3.4.21.89]
  X793_06295: peptidase A8 [K03101; EC 3.4.23.36]
